# Phenylalanine metabolism - Burkholderia thailandensis E444
KEGG pathway btj00360
Organism: Burkholderia thailandensis E444 (Prokaryotes > Bacteria > Betaproteobacteria > Burkholderia)
The steps and any description are KEGG's general ones. This genome's genes are matched to them by orthology.
Class: Metabolism > Amino acid metabolism

[Phenylacetate degradation, phenylaxetate => acetyl-CoA/succinyl-CoA (module M00878, partly present)]
Step 1: Phenylacetic acid => Phenylacetyl-CoA. ATP + Phenylacetic acid + CoA <=> AMP + Diphosphate + Phenylacetyl-CoA (R02539, EC 6.2.1.30). Catalysed by phenylacetate-CoA ligase: paaF (BTJ_2858), paaF (BTJ_5621).
Step 2: Phenylacetyl-CoA => 2-(1,2-Epoxy-1,2-dihydrophenyl)acetyl-CoA. Phenylacetyl-CoA + Oxygen + NADPH + H+ <=> 2-(1,2-Epoxy-1,2-dihydrophenyl)acetyl-CoA + H2O + NADP+ (R09838, EC 1.14.13.149). Catalysed by ring-1,2-phenylacetyl-CoA epoxidase subunit PaaA: BTJ_2662; ring-1,2-phenylacetyl-CoA epoxidase subunit PaaB: BTJ_2661; ring-1,2-phenylacetyl-CoA epoxidase subunit PaaC: BTJ_2660; ring-1,2-phenylacetyl-CoA epoxidase subunit PaaD: paaJ (BTJ_2659); ring-1,2-phenylacetyl-CoA epoxidase subunit PaaE: BTJ_2658.
Step 3: 2-(1,2-Epoxy-1,2-dihydrophenyl)acetyl-CoA <=> 2-Oxepin-2(3H)-ylideneacetyl-CoA (R09837, EC 5.3.3.18). Catalysed by 2-(1,2-epoxy-1,2-dihydrophenyl)acetyl-CoA isomerase: paaB (BTJ_2860).
Step 4: 2-Oxepin-2(3H)-ylideneacetyl-CoA => 3-Oxo-5,6-dehydrosuberyl-CoA semialdehyde. Reaction R09836. No gene is listed for this step.
Step 5: 3-Oxo-5,6-dehydrosuberyl-CoA semialdehyde => 3-Oxo-5,6-dehydrosuberyl-CoA. Reaction R09820. No gene is listed for this step.
Step 6: 3-Oxo-5,6-dehydrosuberyl-CoA => 5-Carboxy-2-pentenoyl-CoA. 3-Oxo-5,6-dehydrosuberyl-CoA + CoA <=> 5-Carboxy-2-pentenoyl-CoA + Acetyl-CoA (R09839, EC 2.3.1.223). Catalysed by 2-(1,2-epoxy-1,2-dihydrophenyl)acetyl-CoA isomerase: paaB.
Step 7: 5-Carboxy-2-pentenoyl-CoA => (3S)-3-Hydroxyadipyl-CoA. 5-Carboxy-2-pentenoyl-CoA + H2O <=> (3S)-3-Hydroxyadipyl-CoA (R06942, EC 4.2.1.17). Catalysed by enoyl-CoA hydratase: BTJ_2863.
Step 8: (3S)-3-Hydroxyadipyl-CoA => 3-Oxoadipyl-CoA. (3S)-3-Hydroxyadipyl-CoA + NAD+ <=> 3-Oxoadipyl-CoA + NADH + H+ (R06941, EC 1.1.1.157). Catalysed by 3-hydroxybutyryl-CoA dehydrogenase: BTJ_4667.
Step 9: 3-Oxoadipyl-CoA => Succinyl-CoA. Reaction R00829. No gene is listed for this step.

[Further reactions]
  trans-Cinnamate => cis-3-(3-Carboxyethenyl)-3,5-cyclohexadiene-1,2-diol. trans-Cinnamate + Oxygen + NADH + H+ <=> cis-3-(3-Carboxyethenyl)-3,5-cyclohexadiene-1,2-diol + NAD+ (R06783, EC 1.14.12.19). Catalysed by 3-phenylpropionate/trans-cinnamate dioxygenase ferredoxin reductase component: BTJ_3410; 3-phenylpropionate/trans-cinnamate dioxygenase ferredoxin component: BTJ_3422.
  trans-3-Hydroxycinnamate => trans-2,3-Dihydroxycinnamate. trans-3-Hydroxycinnamate + Oxygen + NADH + H+ <=> trans-2,3-Dihydroxycinnamate + H2O + NAD+ (R06787, EC 1.14.13.127). Catalysed by 3-(3-hydroxy-phenyl)propionate hydroxylase: BTJ_3156.
  4-Hydroxy-2-oxopentanoate => Acetaldehyde. Acetaldehyde + Pyruvate <=> 4-Hydroxy-2-oxopentanoate (R00750, EC 4.1.3.39). Catalysed by 4-hydroxy 2-oxovalerate aldolase: dmpG (BTJ_4896).
  Acetaldehyde <=> Acetyl-CoA. Acetaldehyde + CoA + NAD+ <=> Acetyl-CoA + NADH + H+ (R00228, EC 1.2.1.10). Catalysed by acetaldehyde dehydrogenase: BTJ_4895.
  3-(3-Hydroxyphenyl)propanoic acid => 3-(2,3-Dihydroxyphenyl)propanoate. 3-(3-Hydroxyphenyl)propanoic acid + Oxygen + NADH + H+ <=> 3-(2,3-Dihydroxyphenyl)propanoate + H2O + NAD+ (R06786, EC 1.14.13.127). Catalysed by 3-(3-hydroxy-phenyl)propionate hydroxylase: BTJ_3156.
  Phenylpropanoate => cis-3-(Carboxy-ethyl)-3,5-cyclo-hexadiene-1,2-diol. Phenylpropanoate + Oxygen + NADH + H+ <=> cis-3-(Carboxy-ethyl)-3,5-cyclo-hexadiene-1,2-diol + NAD+ (R06782, EC 1.14.12.19). Catalysed by 3-phenylpropionate/trans-cinnamate dioxygenase ferredoxin reductase component: BTJ_3410; 3-phenylpropionate/trans-cinnamate dioxygenase ferredoxin component: BTJ_3422.
  Phenylacetyl-CoA => Phenylacetic acid. Phenylacetyl-CoA + H2O <=> Phenylacetic acid + CoA (R09840, EC 3.1.2.-). Catalysed by acyl-CoA thioesterase: paaD (BTJ_2859).
  Phenylpyruvate <=> L-Phenylalanine. L-Phenylalanine + 2-Oxoglutarate <=> Phenylpyruvate + L-Glutamate (R00694, EC 2.6.1.57, 2.6.1.9). Catalysed by histidinol-phosphate aminotransferase: hisC (BTJ_2770), hisC (BTJ_1994); aromatic-amino-acid transaminase: tyrB (BTJ_3505), BTJ_3967, tyrB (BTJ_4223).
  D-Phenylalanine => Phenylpyruvate. D-Phenylalanine + H2O + Quinone <=> Phenylpyruvate + Ammonia + Hydroquinone (R01374, EC 1.4.5.1). Catalysed by D-amino-acid dehydrogenase: BTJ_4555, BTJ_52.
  Phenylpyruvate => 2-Hydroxyphenylacetate. Phenylpyruvate + Oxygen <=> 2-Hydroxyphenylacetate + CO2 (R01372, EC 1.13.11.27). Catalysed by 4-hydroxyphenylpyruvate dioxygenase: hppD (BTJ_2653), BTJ_5491.
  Phenylacetaldehyde <=> Phenylacetic acid. Phenylacetaldehyde + NAD+ + H2O <=> Phenylacetic acid + NADH + H+ (R02536, EC 1.2.1.39). Catalysed by phenylacetaldehyde dehydrogenase: BTJ_4660, feaB (BTJ_3451), BTJ_2376.
  D-Phenylalanine <=> Phenylpyruvate. D-Phenylalanine + 2-Oxoglutarate <=> Phenylpyruvate + D-Glutamate (R01582, EC 2.6.1.21). Catalysed by D-alanine transaminase: BTJ_2083.
  2-Phenylacetamide => Phenylacetic acid. 2-Phenylacetamide + H2O <=> Phenylacetic acid + Ammonia (R02540, EC 3.5.1.4). Catalysed by amidase: BTJ_4650, BTJ_5041, BTJ_1376, BTJ_3396, BTJ_3405, BTJ_4277, BTJ_2593.
  L-Phenylalanine => 2-Phenylacetamide. L-Phenylalanine + Oxygen <=> 2-Phenylacetamide + CO2 (R00698, EC 1.11.1.21). Catalysed by catalase-peroxidase: katG (BTJ_3045).
  L-Phenylalanine => L-Tyrosine. Tetrahydrobiopterin + L-Phenylalanine + Oxygen <=> Dihydrobiopterin + L-Tyrosine + H2O (R01795, EC 1.14.16.1). Catalysed by phenylalanine-4-hydroxylase: phhA (BTJ_2434).
